Cardiolipin Biosynthesis CL(14:0/a-15:0/a-15:0/a-21:0) (SMP0299717)

Organism: Mus musculus
Category: Metabolite Pathway / Metabolic

Summary:
Cardiolipin (CL) is an important component of the inner mitochondrial membrane where it constitutes about 20% of the total lipid composition. It is essential for the optimal function of numerous enzymes that are involved in mitochondrial energy metabolism (Wikipedia). Cardiolipin biosynthesis occurs mainly in the mitochondria, but there also exists an alternative synthesis route for CDP-diacylglycerol that takes place in the endoplasmic reticulum. This second route may supplement this pathway. All membrane-localized enzymes are coloured dark green in the image. First, dihydroxyacetone phosphate (or glycerone phosphate) from glycolysis is used by the cytosolic enzyme glycerol-3-phosphate dehydrogenase [NAD(+)] to synthesize sn-glycerol 3-phosphate. Second, the mitochondrial outer membrane enzyme glycerol-3-phosphate acyltransferase esterifies an acyl-group to the sn-1 position of sn-glycerol 3-phosphate to form 1-acyl-sn-glycerol 3-phosphate (lysophosphatidic acid or LPA). Third, the enzyme 1-acyl-sn-glycerol-3-phosphate acyltransferase converts LPA into phosphatidic acid (PA or 1,2-diacyl-sn-glycerol 3-phosphate) by esterifying an acyl-group to the sn-2 position of the glycerol backbone. PA is then transferred to the inner mitochondrial membrane to continue cardiolipin synthesis. Fourth, magnesium-dependent phosphatidate cytidylyltransferase catalyzes the conversion of PA into CDP-diacylglycerol. Fifth, CDP-diacylglycerol--glycerol-3-phosphate 3-phosphatidyltransferase synthesizes phosphatidylglycerophosphate (PGP). Sixth, phosphatidylglycerophosphatase and protein-tyrosine phosphatase dephosphorylates PGP to form phosphatidylglycerol (PG). Last, cardiolipin synthase catalyzes the synthesis of cardiolipin by transferring a phosphatidyl group from a second CDP-diacylglycerol to PG. It requires a divalent metal cation cofactor.

Reactions among these elements:
1. Dihydroxyacetone phosphate + NADH => Glycerol 3-phosphate + NAD; enzyme: Glycerol-3-phosphate dehydrogenase [NAD(+)], cytoplasmic (Gpd1)
2. CDP-DG(14:0/18:1(9Z)) + Glycerol 3-phosphate => PGP(14:0/18:1(9Z)) + Cytidine monophosphate; enzyme: CDP-diacylglycerol--glycerol-3-phosphate 3-phosphatidyltransferase, mitochondrial
3. Tetradecanoyl-CoA  + Glycerol 3-phosphate => Coenzyme A + LysoPA(14:0/0:0); enzyme: Glycerol-3-phosphate acyltransferase (Gpam), glycerol-3-phosphate acyltransferase
4. LysoPA(14:0/0:0) + Oleoyl-CoA => Coenzyme A + PA(14:0/18:1(9Z)); enzyme: 1-Acyl-sn-glycerol-3-phosphate acyltransferase epsilon

Proteins:
Glycerol-3-phosphate dehydrogenase [NAD(+)], cytoplasmic (Gpd1, P13707); Glycerol-3-phosphate dehydrogenase [NAD(+)], cytoplasmic (Gpd1, Q5DTS5); 1-Acyl-sn-glycerol-3-phosphate acyltransferase epsilon (Agpat5, Q9D1E8); 1-acyl-sn-glycerol-3-phosphate acyltransferase epsilon (Agpat5, Q8CGN6); Phosphatidate cytidylyltransferase 2 (Cds2, Q99L43); Phosphatidate cytidylyltransferase 2 (Cds2, Q6NSU1); CDP-diacylglycerol--glycerol-3-phosphate 3-phosphatidyltransferase, mitochondrial (Pgs1, Q8BHF7); CDP-diacylglycerol--glycerol-3-phosphate 3-phosphatidyltransferase, mitochondrial (Pgs1, Q8R4R7); Phosphatidylglycerophosphatase and protein-tyrosine phosphatase 1 (Ptpmt1, Q66GT5); Phosphatidylglycerophosphatase and protein-tyrosine phosphatase 1 (Ptpmt1, Q9D622); Glycerol-3-phosphate acyltransferase; Cardiolipin synthase

Genes in the diagram:
Gpam, Crls1

Metabolites:
CDP-DG(14:0/18:1(9Z)); Coenzyme A; Cytidine monophosphate; Cytidine triphosphate; Dihydroxyacetone phosphate; Glycerol 3-phosphate; Hydrogen Ion; LysoPA(14:0/0:0); NAD; NADH; Oleoyl-CoA; PA(14:0/18:1(9Z)); PG(16:0/16:0); PGP(14:0/18:1(9Z)); Phosphate; Pyrophosphate; Tetradecanoyl-CoA ; Water

References:
PMID 3027100, PMID 3755721, PMID 3015943, PMID 1721057, PMID 16682971, PMID 16141072